Quorum sensing - Curtobacterium sp. MR_MD2014
KEGG pathway cum02024
Organism: Curtobacterium sp. MR_MD2014 (Prokaryotes > Bacteria > Actinomycetota > Curtobacterium)
Derived from the reference map by orthology, which does not show that the pathway is active here.
Class: Cellular Processes > Cellular community - prokaryotes

Genes:
NI26_08700: anthranilate synthase [K01657; EC 4.1.3.27]
NI26_06300: phospho-2-dehydro-3-deoxyheptonate aldolase [K01626; EC 2.5.1.54]
NI26_14645: hypothetical protein [K20262; EC 1.10.3.16]
NI26_15460: Fis family transcriptional regulator [K07667]
NI26_14485: ABC transporter substrate-binding protein [K02055]
NI26_14475: ABC transporter permease [K02053]
NI26_14470: spermidine/putrescine ABC transporter ATP-binding protein [K02052]
NI26_14760: ABC transporter substrate-binding protein [K01999]
NI26_14745: ABC transporter permease [K01997]
NI26_14740: branched-chain amino acid ABC transporter permease [K01998]
NI26_14730: branched-chain amino acid ABC transporter ATP-binding protein [K01996]
NI26_10830: hypothetical protein [K20276]
NI26_04550: long-chain fatty acid--CoA ligase [K01897; EC 6.2.1.3]
NI26_06910: AMP-dependent synthetase [K01897; EC 6.2.1.3]
NI26_10650: GTP cyclohydrolase [K01497; EC 3.5.4.25]
NI26_04100: ABC transporter substrate-binding protein [K15580]
NI26_04105: ABC transporter permease [K15581]
NI26_04110: peptide ABC transporter permease [K15582]
NI26_04115: ABC transporter ATP-binding protein [K10823]
NI26_01405: ABC transporter substrate-binding protein [K02035]
NI26_02160: peptide ABC transporter substrate-binding protein [K02035]
NI26_04980: peptide ABC transporter substrate-binding protein [K02035]
NI26_06745: peptide ABC transporter substrate-binding protein [K02035]
NI26_07860: peptide ABC transporter substrate-binding protein [K02035]
NI26_09210: peptide ABC transporter substrate-binding protein [K02035]
NI26_11985: ABC transporter substrate-binding protein [K02035]
NI26_01400: peptide ABC transporter [K02033]
NI26_02165: peptide ABC transporter permease [K02033]
NI26_06750: peptide ABC transporter permease [K02033]
NI26_07865: ABC transporter permease [K02033]
NI26_09215: ABC transporter permease [K02033]
NI26_11970: peptide ABC transporter permease [K02033]
NI26_01395: ABC transporter permease [K02034]
NI26_02170: peptide ABC transporter permease [K02034]
NI26_04970: peptide ABC transporter permease [K02034]
NI26_06755: peptide ABC transporter permease [K02034]
NI26_07870: peptide ABC transporter permease [K02034]
NI26_11975: peptide ABC transporter permease [K02034]
NI26_01385: ABC transporter ATP-binding protein [K02031]
NI26_02175: ABC transporter ATPase [K02031]
NI26_04965: hypothetical protein [K02031]
NI26_06760: peptide ABC transporter ATPase [K02031]
NI26_07875: peptide ABC transporter ATP-binding protein [K02031]
NI26_09225: ABC transporter ATP-binding protein [K02031]
NI26_11980: peptide ABC transporter ATPase [K02031]
NI26_07980: hypothetical protein [K03217]
NI26_16095: preprotein translocase subunit YidC [K03217]
NI26_11010: preprotein translocase subunit SecE [K03073]
NI26_08515: preprotein translocase subunit SecG [K03075]
NI26_14935: preprotein translocase subunit SecY [K03076]
NI26_08055: hypothetical protein [K03210]
NI26_10145: preprotein translocase subunit SecA [K03070; EC 7.4.2.8]
NI26_09760: cell division protein FtsY [K03110]
NI26_09735: signal recognition particle [K03106; EC 3.6.5.4]
NI26_02665: hypothetical protein
